32022.895 (emmamglass/Bacterial_Pathogens_GENRE_Database): Glycine, serine and threonine metabolism
Organism: Campylobacter jejuni subsp. jejuni
16 reactions and 18 genes.
The model file names no subsystems; reactions are grouped by the subsystem or pathway that their identifiers have in BiGG, VMH, KEGG or MetaCyc, so a group may be only a fragment of its pathway.
Identifiers like cjj:CJJ81176_0348 are KEGG genes, often of other species, which seem to stand in for this genome's matching genes.

1. 3Php Transaminase, EC 2.6.1.52
   phosphoserine + 2-Oxoglutarate <=> 3-Phosphonooxypyruvate + L-Glutamate  (cytosol)
   Genes: cjj:CJJ81176_0348

2. Phosphoglycerate Dehydrogenase, EC 1.1.1.95
   NAD + 3-Phosphoglycerate <=> NADH + H+ + 3-Phosphonooxypyruvate  (cytosol)
   Genes: cje:Cj0891c

3. D-Glycerate Dehydrogenase, EC 1.1.1.26, 1.1.1.29, 1.1.1.81
   Glycerate + NAD <=> Hydroxypyruvate + NADH + H+  (cytosol)
   Genes: cje:Cj0373

4. Creatine amidinohydrolase, EC 3.5.3.3
   Creatine + H2O => Urea + Sarcosine  (cytosol)
   Genes: tpro:Ga0080559_TMP2015

5. Homoserine Dehydrogenase, EC 1.1.1.3
   L-Homoserine + NAD <=> NADH + H+ + L-Aspartate4-semialdehyde  (cytosol)
   Genes: cjq:UC78_0151

6. Aspartate-Semialdehyde Dehydrogenase, EC 1.2.1.11
   4-Phospho-L-aspartate + NADPH + H+ <=> L-Aspartate4-semialdehyde + NADP + Phosphate  (cytosol)
   Genes: kci:CKCE_0405 or cjy:QZ67_01096

7. Homoserine Dehydrogenase, EC 1.1.1.3
   NADP + L-Homoserine <=> NADPH + H+ + L-Aspartate4-semialdehyde  (cytosol)
   Genes: cjq:UC78_0151

8. Aspartate Kinase, EC 2.7.2.4
   ATP + L-Aspartate <=> ADP + 4-Phospho-L-aspartate  (cytosol)
   Genes: cjy:QZ67_00596

9. ATP:L-homoserine O-phosphotransferase, EC 2.7.1.39
   ATP + L-Homoserine => ADP + H+ + O-Phospho-L-homoserine  (cytosol)
   Genes: cjj:CJJ81176_0169

10. O-Phospho-L-homoserine phospho-lyase (adding water), EC 4.2.3.1, 4.2.99.2
   O-Phospho-L-homoserine + H2O => L-Threonine + Phosphate  (cytosol)
   Genes: cjs:CJS3_0860

11. L-serine dehydratase, EC 4.3.1.19
   L-Threonine => NH3 + 2-Oxobutyrate  (cytosol)
   Genes: cha:CHAB381_1373 or cju:C8J_0775

12. L-O-Phosphoserine phosphohydrolase, EC 3.1.3.3
   H2O + phosphoserine => Phosphate + L-Serine  (cytosol)
   Genes: cjej:N564_00266

13. Tryptophan Synthase, EC 4.2.1.20
   L-Serine + Indoleglycerol phosphate <=> H2O + L-Tryptophan + Glyceraldehyde3-phosphate  (cytosol)
   Genes: cje:Cj0349 or cjp:A911_01685

14. L-Serine Ammonia-Lyase, EC 4.2.1.13, 4.3.1.17, 4.3.1.19
   L-Serine => NH3 + Pyruvate  (cytosol)
   Genes: cjy:QZ67_01754 or cha:CHAB381_1373 or cju:C8J_0775

15. Cdp-Diacylglycerol:L-Serine 3-Phosphatidyltransferase, EC 2.7.8.8
   L-Serine + CDP-diacylglycerol <=> CMP + H+ + ps_BS  (cytosol)
   Genes: cju:C8J_1055

16. 5,10-Methylenetetrahydrofolate:glycine hydroxymethyltransferase, EC 2.1.2.1
   L-Serine + Tetrahydrofolate <=> H2O + Glycine + 5-10-Methylenetetrahydrofolate  (cytosol)
   Genes: cjl:PJ17_01955

Genes: cjj:CJJ81176_0348, cje:Cj0373, kci:CKCE_0405, cjy:QZ67_01096, tpro:Ga0080559_TMP2015, cje:Cj0349, cjp:A911_01685, cjs:CJS3_0860, cje:Cj0891c, cjq:UC78_0151, cjy:QZ67_01754, cha:CHAB381_1373, cju:C8J_0775, cju:C8J_1055, cjl:PJ17_01955, cjy:QZ67_00596, cjj:CJJ81176_0169, cjej:N564_00266